Cardiolipin Biosynthesis CL(18:2(9Z,12Z)/18:1(11Z)/18:1(11Z)/16:1(9Z)) (SMP0071232, PW072248)

Organism: Mus musculus
Category: Metabolic
Propagated by homology from PW030213

Description
Cardiolipin (CL) is an important component of the inner mitochondrial membrane where it constitutes about 20% of the total lipid composition. It is essential for the optimal function of numerous enzymes that are involved in mitochondrial energy metabolism (Wikipedia). Cardiolipin biosynthesis occurs mainly in the mitochondria, but there also exists an alternative synthesis route for CDP-diacylglycerol that takes place in the endoplasmic reticulum. This second route may supplement this pathway. All membrane-localized enzymes are coloured dark green in the image. First, dihydroxyacetone phosphate (or glycerone phosphate) from glycolysis is used by the cytosolic enzyme glycerol-3-phosphate dehydrogenase [NAD(+)] to synthesize sn-glycerol 3-phosphate. Second, the mitochondrial outer membrane enzyme glycerol-3-phosphate acyltransferase esterifies an acyl-group to the sn-1 position of sn-glycerol 3-phosphate to form 1-acyl-sn-glycerol 3-phosphate (lysophosphatidic acid or LPA). Third, the enzyme 1-acyl-sn-glycerol-3-phosphate acyltransferase converts LPA into phosphatidic acid (PA or 1,2-diacyl-sn-glycerol 3-phosphate) by esterifying an acyl-group to the sn-2 position of the glycerol backbone. PA is then transferred to the inner mitochondrial membrane to continue cardiolipin synthesis. Fourth, magnesium-dependent phosphatidate cytidylyltransferase catalyzes the conversion of PA into CDP-diacylglycerol. Fifth, CDP-diacylglycerol--glycerol-3-phosphate 3-phosphatidyltransferase synthesizes phosphatidylglycerophosphate (PGP). Sixth, phosphatidylglycerophosphatase and protein-tyrosine phosphatase dephosphorylates PGP to form phosphatidylglycerol (PG). Last, cardiolipin synthase catalyzes the synthesis of cardiolipin by transferring a phosphatidyl group from a second CDP-diacylglycerol to PG. It requires a divalent metal cation cofactor.

Proteins
Glycerol-3-phosphate acyltransferase 1, mitochondrial (Gpam, Q61586); Phosphatidylglycerophosphatase and protein-tyrosine phosphatase 1 (Ptpmt1, Q66GT5); CDP-diacylglycerol--glycerol-3-phosphate 3-phosphatidyltransferase, mitochondrial (Pgs1, Q8BHF7); Phosphatidate cytidylyltransferase 2 (Cds2, Q99L43); 1-acyl-sn-glycerol-3-phosphate acyltransferase epsilon (Agpat5, Q9D1E8); Cardiolipin synthase (CMP-forming) (Crls1, Q80ZM8); Glycerol-3-phosphate dehydrogenase [NAD(+)], cytoplasmic (Gpd1, P13707)

Metabolites
CDP-DG(18:1(11Z)/16:1(9Z)); CDP-DG(18:2(9Z,12Z)/18:1(11Z)); CL(18:2(9Z,12Z)/18:1(11Z)/18:1(11Z)/16:1(9Z)); Coenzyme A; Cytidine monophosphate; Cytidine triphosphate; Dihydroxyacetone phosphate; Glycerol 3-phosphate; Hydrogen Ion; LPA(18:2(9Z,12Z)/0:0); Linoleoyl-CoA; NAD; NADH; PA(18:2(9Z,12Z)/18:1(11Z)); PG(18:2(9Z,12Z)/18:1(11Z)); PGP(18:2(9Z,12Z)/18:1(11Z)); Phosphate; Pyrophosphate; Water; cis-Vaccenoyl-CoA

Reactions
1. NADH + Dihydroxyacetone phosphate + Hydrogen Ion => NAD + Glycerol 3-phosphate; catalysed by Glycerol-3-phosphate dehydrogenase [NAD(+)], cytoplasmic (Gpd1)
2. Linoleoyl-CoA + Glycerol 3-phosphate => Coenzyme A + LPA(18:2(9Z,12Z)/0:0); catalysed by Glycerol-3-phosphate acyltransferase 1, mitochondrial (Gpam)
3. LPA(18:2(9Z,12Z)/0:0) + cis-Vaccenoyl-CoA => Coenzyme A + PA(18:2(9Z,12Z)/18:1(11Z)); catalysed by 1-acyl-sn-glycerol-3-phosphate acyltransferase epsilon (Agpat5)
4. Transport: PA(18:2(9Z,12Z)/18:1(11Z)) [Mitochondrial Outer Membrane] => PA(18:2(9Z,12Z)/18:1(11Z)) [Mitochondrial Inner Membrane]
5. Cytidine triphosphate + PA(18:2(9Z,12Z)/18:1(11Z)) => CDP-DG(18:2(9Z,12Z)/18:1(11Z)) + Pyrophosphate; catalysed by Phosphatidate cytidylyltransferase 2 (Cds2); EC 2.7.7.41
6. CDP-DG(18:2(9Z,12Z)/18:1(11Z)) + Glycerol 3-phosphate => Cytidine monophosphate + PGP(18:2(9Z,12Z)/18:1(11Z)); catalysed by CDP-diacylglycerol--glycerol-3-phosphate 3-phosphatidyltransferase, mitochondrial (Pgs1); EC 2.7.8.5
7. Water + PGP(18:2(9Z,12Z)/18:1(11Z)) => PG(18:2(9Z,12Z)/18:1(11Z)) + Phosphate; catalysed by Phosphatidylglycerophosphatase and protein-tyrosine phosphatase 1 (Ptpmt1)
8. PG(18:2(9Z,12Z)/18:1(11Z)) + CDP-DG(18:1(11Z)/16:1(9Z)) => Cytidine monophosphate + CL(18:2(9Z,12Z)/18:1(11Z)/18:1(11Z)/16:1(9Z)); catalysed by Cardiolipin synthase (CMP-forming) (Crls1)

Linked pathways
Glycolysis via Dihydroxyacetone phosphate

References
PMID 22409430